Pathway: Monobactam biosynthesis - Escherichia coli LF82
KEGG pathway elf00261
Organism: Escherichia coli LF82 (Prokaryotes > Bacteria > Enterobacteria > Escherichia)
Genes are placed on KEGG's reference pathway by orthology. The organism may not use every step.
Class: Metabolism > Biosynthesis of other secondary metabolites

Reactions
  L-Aspartate => 4-Phospho-L-aspartate. ATP + L-Aspartate <=> ADP + 4-Phospho-L-aspartate (R00480, EC 2.7.2.4). Catalysed by aspartate kinase: lysC (LF82_1239); bifunctional aspartokinase / homoserine dehydrogenase 1: thrA (LF82_2259); bifunctional aspartokinase / homoserine dehydrogenase 2: metL (LF82_1327).
  Sulfate => Adenylyl sulfate. ATP + Sulfate <=> Diphosphate + Adenylyl sulfate (R00529, EC 2.7.7.4). Catalysed by sulfate adenylyltransferase subunit 1: cysN (LF82_0420); sulfate adenylyltransferase subunit 2: cysD (LF82_0412).
  Pyruvate + L-Aspartate 4-semialdehyde => (2S,4S)-4-Hydroxy-2,3,4,5-tetrahydrodipicolinate. L-Aspartate 4-semialdehyde + Pyruvate <=> (2S,4S)-4-Hydroxy-2,3,4,5-tetrahydrodipicolinate + H2O (R10147, EC 4.3.3.7). Catalysed by 4-hydroxy-tetrahydrodipicolinate synthase: dapA (LF82_0437), LF82_077.
  (2S,4S)-4-Hydroxy-2,3,4,5-tetrahydrodipicolinate => 2,3,4,5-Tetrahydrodipicolinate. 2,3,4,5-Tetrahydrodipicolinate + NAD+ + H2O <=> (2S,4S)-4-Hydroxy-2,3,4,5-tetrahydrodipicolinate + NADH + H+ (R04198, EC 1.17.1.8). Catalysed by 4-hydroxy-tetrahydrodipicolinate reductase: dapB (LF82_0438).
  (2S,4S)-4-Hydroxy-2,3,4,5-tetrahydrodipicolinate => 2,3,4,5-Tetrahydrodipicolinate. 2,3,4,5-Tetrahydrodipicolinate + NADP+ + H2O <=> (2S,4S)-4-Hydroxy-2,3,4,5-tetrahydrodipicolinate + NADPH + H+ (R04199, EC 1.17.1.8). Catalysed by 4-hydroxy-tetrahydrodipicolinate reductase: dapB.

Other genes on the map
  asd (LF82_0161): Aspartate-semialdehyde dehydrogenase [K00133; EC 1.2.1.11]
